One subsystem of AGORA2 Bacteroides fragilis HMW 615, a genome-scale metabolic model of Bacteroides fragilis HMW 615, version 2.01: 4 reactions and 5 genes.

reaction | equation | compartment | EC | gene rule | PMID
Adenine Phosphoribosyltransferase | Adenine + 5-Phospho-alpha-D-ribose 1-diphosphate => AMP + Diphosphate | cytosol | 2.4.2.7, 2.4.2.8 | HMPREF1204_RS16530 or WP_005783703.1 | -
Guanine Phosphoribosyltransferase | Guanine + 5-Phospho-alpha-D-ribose 1-diphosphate => GMP + Diphosphate | cytosol | 2.4.2.22, 2.4.2.7, 2.4.2.8 | HMPREF1204_RS20640 | -
Hypoxanthine Phosphoribosyltransferase (Hypoxanthine) | Hypoxanthine + 5-Phospho-alpha-D-ribose 1-diphosphate => IMP + Diphosphate | cytosol | 2.4.2.8 | HMPREF1204_RS20640 | -
uracil phosphoribosyltransferase | 5-Phospho-alpha-D-ribose 1-diphosphate + uracil => Diphosphate + UMP | cytosol | 2.4.2.9 | unknown gene and (HMPREF1204_RS15475 or WP_005791972.1) | -

Subsystem: Nucleotide salvage pathway